Arginine and proline metabolism - Pseudomonas sp. Y39-6
KEGG pathway psyq00330
Organism: Pseudomonas sp. Y39-6 (Prokaryotes > Bacteria > other Gammaproteobacteria > Pseudomonas)
Derived from the reference map by orthology, which does not show that the pathway is active here.
Class: Metabolism > Amino acid metabolism

## Arginine succinyltransferase pathway, arginine => glutamate (module M00879, complete in this genome)
1) L-Arginine => N2-Succinyl-L-arginine. Succinyl-CoA + L-Arginine <=> CoA + N2-Succinyl-L-arginine (R00832, EC 2.3.1.109). Catalysed by arginine N-succinyltransferase: astA (HXW90_24340), aruF (HXW90_24345).
2) N2-Succinyl-L-arginine => N2-Succinyl-L-ornithine. N2-Succinyl-L-arginine + 2 H2O <=> N2-Succinyl-L-ornithine + CO2 + 2 Ammonia (R04189, EC 3.5.3.23). Catalysed by succinylarginine dihydrolase: astB (HXW90_24330).
3) N2-Succinyl-L-ornithine => N-Succinyl-L-glutamate 5-semialdehyde. N2-Succinyl-L-ornithine + 2-Oxoglutarate <=> N-Succinyl-L-glutamate 5-semialdehyde + L-Glutamate (R04217, EC 2.6.1.81). Catalysed by succinylornithine aminotransferase: HXW90_24350.
4) N-Succinyl-L-glutamate 5-semialdehyde => N-Succinyl-L-glutamate. N-Succinyl-L-glutamate 5-semialdehyde + NAD+ + H2O <=> N-Succinyl-L-glutamate + NADH + H+ (R05049, EC 1.2.1.71). Catalysed by succinylglutamic semialdehyde dehydrogenase: astD (HXW90_24335).
5) N-Succinyl-L-glutamate => L-Glutamate. N-Succinyl-L-glutamate + H2O <=> L-Glutamate + Succinate (R00411, EC 3.5.1.96). Catalysed by succinylglutamate desuccinylase: astE (HXW90_24320).

## Proline biosynthesis, glutamate => proline (module M00015, complete in this genome)
1) L-Glutamate => L-Glutamyl 5-phosphate. ATP + L-Glutamate <=> ADP + L-Glutamyl 5-phosphate (R00239, EC 2.7.2.11). Catalysed by glutamate 5-kinase: HXW90_26345.
2) L-Glutamyl 5-phosphate => L-Glutamate 5-semialdehyde. L-Glutamate 5-semialdehyde + Orthophosphate + NADP+ <=> L-Glutamyl 5-phosphate + NADPH + H+ (R03313, EC 1.2.1.41). Catalysed by glutamate-5-semialdehyde dehydrogenase: HXW90_27775.
3) L-Glutamate 5-semialdehyde <=> (S)-1-Pyrroline-5-carboxylate. L-Glutamate 5-semialdehyde <=> (S)-1-Pyrroline-5-carboxylate + H2O (R03314). Non-enzymatic.
4) (S)-1-Pyrroline-5-carboxylate <=> L-Proline. L-Proline + NADP+ <=> (S)-1-Pyrroline-5-carboxylate + NADPH + H+ (R01251, EC 1.5.1.2). Catalysed by pyrroline-5-carboxylate reductase: HXW90_29470.

## Proline degradation, proline => glutamate (module M00970, complete in this genome)
1) L-Proline => (S)-1-Pyrroline-5-carboxylate. L-Proline + Quinone <=> (S)-1-Pyrroline-5-carboxylate + Hydroquinone (R01253, EC 1.5.5.2). Catalysed by RHH-type transcriptional regulator, proline utilization regulon repressor / proline dehydrogenase / delta 1-pyrroline-5-carboxylate dehydrogenase: putA (HXW90_02245).
2) (S)-1-Pyrroline-5-carboxylate <=> L-Glutamate 5-semialdehyde. L-Glutamate 5-semialdehyde <=> (S)-1-Pyrroline-5-carboxylate + H2O (R03314). Non-enzymatic.
3) L-Glutamate 5-semialdehyde => L-Glutamate. L-Glutamate 5-semialdehyde + NADP+ + H2O <=> L-Glutamate + NADPH + H+ (R13148, EC 1.2.1.88). Catalysed by RHH-type transcriptional regulator, proline utilization regulon repressor / proline dehydrogenase / delta 1-pyrroline-5-carboxylate dehydrogenase: putA.

## Further reactions
  L-Arginine => Agmatine. L-Arginine <=> Agmatine + CO2 (R00566, EC 4.1.1.19). Catalysed by arginine decarboxylase: HXW90_17555; arginine decarboxylase: speA (HXW90_03055).
  N4-Acetylaminobutanal => 4-Acetamidobutanoate. N4-Acetylaminobutanal + NAD+ + H2O <=> 4-Acetamidobutanoate + NADH + H+ (R05050, EC 1.2.1.3). Catalysed by aldehyde dehydrogenase (NAD+): HXW90_10600, HXW90_11560, HXW90_12080.
  gamma-L-Glutamylputrescine => gamma-Glutamyl-gamma-aminobutyraldehyde. gamma-L-Glutamylputrescine + H2O + Oxygen <=> gamma-Glutamyl-gamma-aminobutyraldehyde + Ammonia + Hydrogen peroxide (R07415, EC 1.4.3.-). Catalysed by gamma-glutamylputrescine oxidase: HXW90_14275, HXW90_17210, HXW90_21150, HXW90_30495.
  (S)-1-Pyrroline-5-carboxylate <=> L-Proline. L-Proline + NAD+ <=> (S)-1-Pyrroline-5-carboxylate + NADH + H+ (R01248, EC 1.5.1.2). Catalysed by pyrroline-5-carboxylate reductase: HXW90_29470.
  L-Ornithine => Putrescine. L-Ornithine <=> Putrescine + CO2 (R00670, EC 4.1.1.17). Catalysed by ornithine decarboxylase: HXW90_04675.
  4-Guanidinobutanamide => 4-Guanidinobutanoate. 4-Guanidinobutanamide + H2O <=> 4-Guanidinobutanoate + Ammonia (R03180, EC 3.5.1.4). Catalysed by amidase: HXW90_13205, HXW90_16555.
  4-Guanidinobutanoate <=> 4-Aminobutanoate. 4-Guanidinobutanoate + H2O <=> 4-Aminobutanoate + Urea (R01990, EC 3.5.3.7). Catalysed by guanidinobutyrase: speB (HXW90_22995).
  4-Guanidinobutanal => 4-Guanidinobutanoate. 4-Guanidinobutanal + NAD+ + H2O <=> 4-Guanidinobutanoate + NADH + H+ (R03177, EC 1.2.1.54). Catalysed by 4-guanidinobutyraldehyde dehydrogenase / NAD-dependent aldehyde dehydrogenase: HXW90_14270, HXW90_30520.
  Agmatine => N-Carbamoylputrescine. Agmatine + H2O <=> N-Carbamoylputrescine + Ammonia (R01416, EC 3.5.3.12). Catalysed by agmatine deiminase: aguA (HXW90_01350).
  4-Aminobutyraldehyde => 4-Aminobutanoate. 4-Aminobutyraldehyde + NADP+ + H2O <=> 4-Aminobutanoate + NADPH + H+ (R01986, EC 1.2.1.3). Catalysed by aldehyde dehydrogenase (NAD+): HXW90_10600, HXW90_11560, HXW90_12080.
  4-Aminobutyraldehyde => 4-Aminobutanoate. 4-Aminobutyraldehyde + NAD+ + H2O <=> 4-Aminobutanoate + NADH + H+ (R02549, EC 1.2.1.19, 1.2.1.3, 1.2.1.-). Catalysed by aldehyde dehydrogenase (NAD+): HXW90_10600, HXW90_11560, HXW90_12080; aminobutyraldehyde dehydrogenase: HXW90_06740, HXW90_06765; 4-guanidinobutyraldehyde dehydrogenase / NAD-dependent aldehyde dehydrogenase: HXW90_14270, HXW90_30520.
  Putrescine => 4-Aminobutyraldehyde. Putrescine + 2-Oxoglutarate <=> 4-Aminobutyraldehyde + L-Glutamate (R01155, EC 2.6.1.82). Catalysed by putrescine aminotransferase: HXW90_15240.
  Putrescine => 4-Aminobutyraldehyde. Putrescine + Pyruvate <=> 4-Aminobutyraldehyde + L-Alanine (R08714, EC 2.6.1.113). Catalysed by putrescine---pyruvate transaminase: HXW90_29870.
  Carboxyspermidine => Spermidine. Carboxyspermidine <=> Spermidine + CO2 (R09081, EC 4.1.1.96). Catalysed by carboxynorspermidine decarboxylase: HXW90_17020.
  Creatinine <=> Creatine. Creatinine + H2O <=> Creatine (R01884, EC 3.5.2.10). Catalysed by creatinine amidohydrolase: HXW90_16945.
  Creatinine => N-Methylhydantoin. Creatinine + H2O <=> N-Methylhydantoin + Ammonia (R02922, EC 3.5.4.21). Catalysed by cytosine/creatinine deaminase: codA (HXW90_10900).
  L-Glutamate 5-semialdehyde => L-Glutamate. L-Glutamate 5-semialdehyde + NAD+ + H2O <=> L-Glutamate + NADH + H+ (R00245, EC 1.2.1.88). Catalysed by RHH-type transcriptional regulator, proline utilization regulon repressor / proline dehydrogenase / delta 1-pyrroline-5-carboxylate dehydrogenase: putA.
  (S)-1-Pyrroline-5-carboxylate => L-Glutamate. (S)-1-Pyrroline-5-carboxylate + NAD+ + 2 H2O <=> L-Glutamate + NADH + H+ (R00707, EC 1.2.1.88). Catalysed by RHH-type transcriptional regulator, proline utilization regulon repressor / proline dehydrogenase / delta 1-pyrroline-5-carboxylate dehydrogenase: putA.
  L-1-Pyrroline-3-hydroxy-5-carboxylate => Hydroxyproline. Hydroxyproline + NAD+ <=> L-1-Pyrroline-3-hydroxy-5-carboxylate + NADH + H+ (R03291, EC 1.5.1.2). Catalysed by pyrroline-5-carboxylate reductase: HXW90_29470.
  L-1-Pyrroline-3-hydroxy-5-carboxylate => Hydroxyproline. Hydroxyproline + NADP+ <=> L-1-Pyrroline-3-hydroxy-5-carboxylate + NADPH + H+ (R03293, EC 1.5.1.2). Catalysed by pyrroline-5-carboxylate reductase: HXW90_29470.
  L-4-Hydroxyglutamate semialdehyde => L-erythro-4-Hydroxyglutamate. L-erythro-4-Hydroxyglutamate + NADH + H+ <=> L-4-Hydroxyglutamate semialdehyde + NAD+ + H2O (R05051, EC 1.2.1.88). Catalysed by RHH-type transcriptional regulator, proline utilization regulon repressor / proline dehydrogenase / delta 1-pyrroline-5-carboxylate dehydrogenase: putA.
  L-erythro-4-Hydroxyglutamate => (4R)-4-Hydroxy-2-oxoglutarate. L-erythro-4-Hydroxyglutamate + 2-Oxoglutarate <=> (4R)-4-Hydroxy-2-oxoglutarate + L-Glutamate (R05052, EC 2.6.1.1). Catalysed by aspartate aminotransferase: HXW90_22750.
  L-1-Pyrroline-3-hydroxy-5-carboxylate => L-erythro-4-Hydroxyglutamate. L-1-Pyrroline-3-hydroxy-5-carboxylate + NAD+ + 2 H2O <=> L-erythro-4-Hydroxyglutamate + NADH + H+ (R04444, EC 1.2.1.88). Catalysed by RHH-type transcriptional regulator, proline utilization regulon repressor / proline dehydrogenase / delta 1-pyrroline-5-carboxylate dehydrogenase: putA.
  L-1-Pyrroline-3-hydroxy-5-carboxylate => L-erythro-4-Hydroxyglutamate. L-1-Pyrroline-3-hydroxy-5-carboxylate + NADP+ + 2 H2O <=> L-erythro-4-Hydroxyglutamate + NADPH + H+ (R04445, EC 1.2.1.88). Catalysed by RHH-type transcriptional regulator, proline utilization regulon repressor / proline dehydrogenase / delta 1-pyrroline-5-carboxylate dehydrogenase: putA.
  L-Ornithine <=> L-Proline. L-Ornithine <=> L-Proline + Ammonia (R00671, EC 4.3.1.12). Catalysed by ornithine cyclodeaminase: HXW90_19745.
  Peptide => L-Proline. Peptide + H2O <=> L-Proline + Peptide (R00135, EC 3.4.11.5). Catalysed by proline iminopeptidase: pip (HXW90_01845), HXW90_08910.
  Carboxynorspermidine => Norspermidine. Carboxynorspermidine <=> Norspermidine + CO2 (R09082, EC 4.1.1.96). Catalysed by carboxynorspermidine decarboxylase: HXW90_17020.

## Modules complete in this genome
  Proline biosynthesis, glutamate => proline (M00015)
  Arginine succinyltransferase pathway, arginine => glutamate (M00879)
  Proline degradation, proline => glutamate (M00970)
